Alanine, aspartate and glutamate metabolism in Corynebacterium lipophiloflavum DSM 44291
Subsystem of 525263.3 (emmamglass/ProbioticsAndWomensHealth), a genome-scale metabolic model of Corynebacterium lipophiloflavum DSM 44291. It holds 16 reactions and 23 genes.
The model file names no subsystems; reactions are grouped by the subsystem or pathway that their identifiers have in BiGG, VMH, KEGG or MetaCyc, so a group may be only a fragment of its pathway.
Gene identifiers with a prefix, such as csan:E3227_02515, appear to be sequence matches in KEGG and can belong to other species.

1. Succinate-Semialdehyde Dehydrogenase (Nad(P)+) (rxn32195_c), EC 1.2.1.16, 1.2.1.79
   H2O + NADP + 4-Oxobutanoate <-> NADPH + Succinate + 2 H+  (cytosol)
   Genes: csan:E3227_02515 or csan:E3227_07170

2. Succinate-semialdehyde dehydrogenase (rxn31894_c), EC 1.2.1.16, 1.2.1.24
   H2O + NAD + 4-Oxobutanoate <-> NADH + Succinate + 2 H+  (cytosol)
   Genes: csan:E3227_02515 or csan:E3227_07170

3. Alanine--Glyoxylate Aminotransferase (rxn32557_c), EC 2.6.1.44
   L-Alanine + Glyoxalate <-> Pyruvate + Glycine  (cytosol)
   Genes: melm:C7H73_00375

4. ALT (rxn38029_c), EC 2.6.1.2
   2-Oxoglutarate + L-Alanine <-> Pyruvate + L-Glutamate  (cytosol)
   Genes: csan:E3227_05065

5. GOGAT (rxn27889_c), EC 1.4.1.13
   NADP + 2 L-Glutamate <-> NADPH + 2-Oxoglutarate + L-Glutamine + H+  (cytosol)
   Genes: din:Selin_1387 or csan:E3227_01720 or csan:E3227_01715

6. Glutamate Dehydrogenase 2 (rxn27887_c), EC 1.4.1.3, 1.4.1.4
   H2O + NADP + L-Glutamate <-> NADPH + NH3 + 2-Oxoglutarate + H+  (cytosol)
   Genes: din:Selin_1387 or csan:E3227_01720 or csan:E3227_07950 or csan:E3227_01715

7. 2-Oxoglutaramate amidohydrolase (rxn31885_c), EC 3.5.1.-, 3.5.1.111, 3.5.1.3
   2-Oxoglutaramate + H2O <-> NH3 + 2-Oxoglutarate  (cytosol)
   Genes: mete:tca_01749

8. GLUN (rxn30680_c), EC 3.5.1.2, 3.5.1.38, 6.3.5.4
   L-Glutamine + H2O -> L-Glutamate + NH3  (cytosol)
   Genes: csan:E3227_03790 or csan:E3227_08945 or ftn:FTN_0171 or haxi:HAALTHF_04080n or csan:E3227_08950

9. Glucosamine--Fructose-6-Phosphate Aminotransferase (Isomerizing) (rxn32371_c), EC 2.6.1.16
   L-Glutamine + D-fructose-6-phosphate <-> L-Glutamate + D-Glucosamine phosphate  (cytosol)
   Genes: red:roselon_00100 or csan:E3227_02135

10. Glutamate-Ammonia Ligase (rxn19836_c), EC 6.3.1.2
   ATP + NH3 + L-Glutamate -> ADP + Phosphate + L-Glutamine + H+  (cytosol)
   Genes: csan:E3227_01725 or csan:E3227_07270

11. AS (rxn38046_c), EC 6.3.5.4
   H2O + ATP + L-Aspartate + L-Glutamine -> PPi + AMP + L-Glutamate + 2 H+ + L-Asparagine  (cytosol)
   Genes: csan:E3227_07420

12. ASNN (rxn30618_c), EC 3.5.1.1, 3.5.1.38
   L-Asparagine + H2O -> L-Aspartate + NH3  (cytosol)
   Genes: csan:E3227_07635

13. L-Aspartate ammonia-lyase (rxn00347_c), EC 3.5.1.38, 4.3.1.1
   L-Aspartate <-> NH3 + Fumarate  (cytosol)
   Genes: csan:E3227_09325

14. 2-(Nomega-L-arginino)succinate arginine-lyase (fumarate-forming) (rxn27716_c), EC 4.3.2.1
   L-Argininosuccinate <-> L-Arginine + Fumarate  (cytosol)
   Genes: csan:E3227_09650

15. ARGSS (rxn27717_c), EC 6.3.4.5
   ATP + L-Aspartate + Citrulline -> PPi + AMP + 2 H+ + L-Argininosuccinate  (cytosol)
   Genes: cuv:CUREI_05765

16. 2-Oxosuccinamate amidohydrolase (rxn24177_c), EC 3.5.1.-, 3.5.1.3
   2-Oxosuccinamate + H2O <-> NH3 + Oxaloacetate  (cytosol)
   Genes: mete:tca_01749